Model Exported from COBRA Toolbox (emilpaulitz/PCM): MetaCyc:5-deoxystrigol biosynthesis
Organism: an organism or community that the file does not name
6 reactions and 3 genes.

1. beta-carotene 9-cis-all-trans isomerase, EC 5.2.1.14
   beta-Carotene + 136.574 prot_Q7XA78 → 9-cis-beta-Carotene  (chloroplast)
   Genes: At1g03055

2. beta-carotene 9-cis-all-trans isomerase (reversible), EC 5.2.1.14
   9-cis-beta-Carotene + 136.574 prot_Q7XA78 → beta-Carotene  (chloroplast)
   Genes: At1g03055

3. 9-cis-beta-carotene:O2 oxidoreductase (9',10'-cleaving), EC 1.13.11.68
   O2, oxygen + 9-cis-beta-Carotene + 3.75721 prot_Q7XJM2 → beta-Ionone + 9-cis-10'-Apo-beta-carotenal  (chloroplast)
   Genes: At2g44990

4. 9-cis-beta-carotene:O2 oxidoreductase (9',10'-cleaving) (reversible), EC 1.13.11.68
   beta-Ionone + 9-cis-10'-Apo-beta-carotenal + 2.85794 prot_Q7XJM2 → O2, oxygen + 9-cis-beta-Carotene  (chloroplast)
   Genes: At2g44990

5. 9-cis-10'-apo-beta-carotenal:O2 oxidoreductase (14,15-cleaving, carlactone-forming), EC 1.13.11.69
   2 O2, oxygen + 9-cis-10'-Apo-beta-carotenal + 1.38154 prot_Q8VY26 → Carlactone + (2E,4E,6E)-7-Hydroxy-4-methylhepta-2,4,6-trienal  (chloroplast)
   Genes: At4g32810

6. 9-cis-10'-apo-beta-carotenal:O2 oxidoreductase (14,15-cleaving, carlactone-forming) (reversible), EC 1.13.11.69
   Carlactone + (2E,4E,6E)-7-Hydroxy-4-methylhepta-2,4,6-trienal + 2.99764 prot_Q8VY26 → 2 O2, oxygen + 9-cis-10'-Apo-beta-carotenal  (chloroplast)
   Genes: At4g32810